One subsystem of EMBL GEMs Loktanella vestfoldensis SMR4r, a genome-scale metabolic model of Loktanella vestfoldensis SMR4r: 16 reactions and 19 genes.
The model file names no subsystems; reactions are grouped by the subsystem or pathway that their identifiers have in BiGG, VMH, KEGG or MetaCyc, so a group may be only a fragment of its pathway.

1. Acetolactate synthase, EC 2.2.1.6
   H+ + 2 Pyruvate -> (S)-2-Acetolactate + CO2  (cytosol)
   Genes: WP_087208481.1 or WP_087208528.1 or (WP_087207428.1 and WP_087207430.1)

2. Ketol-acid reductoisomerase (2,3-dihydroxy-3-methylbutanoate), EC 1.1.1.86
   (R)-2,3-Dihydroxy-3-methylbutanoate + NADP+ <-> (S)-2-Acetolactate + H+ + NADPH  (cytosol)
   Genes: WP_087206598.1

3. Dihydroxy-acid dehydratase (2,3-dihydroxy-3-methylbutanoate), EC 4.2.1.9
   (R)-2,3-Dihydroxy-3-methylbutanoate -> 3-Methyl-2-oxobutanoate + H2O  (cytosol)
   Genes: WP_087209876.1 or WP_087210893.1

4. 2-isopropylmalate synthase, EC 2.3.3.13
   3-Methyl-2-oxobutanoate + Acetyl-CoA + H2O -> 3-Carboxy-3-hydroxy-4-methylpentanoate + CoA + H+  (cytosol)
   Genes: WP_087206214.1 or WP_087206792.1

5. 2-isopropylmalate hydratase, EC 4.2.1.33
   2-Isopropylmaleate + H2O <-> 3-Carboxy-3-hydroxy-4-methylpentanoate  (cytosol)
   Genes: WP_087209343.1 or (WP_087209339.1 and WP_087209343.1)

6. Valine transaminase, EC 2.6.1.6
   2-Oxoglutarate + L-Valine <-> 3-Methyl-2-oxobutanoate + L-Glutamate  (cytosol)
   Genes: WP_087208479.1 or WP_087210939.1 or WP_087211477.1

7. Isoleucine transaminase, EC 2.6.1.42
   2-Oxoglutarate + L-Isoleucine <-> (S)-3-Methyl-2-oxopentanoate + L-Glutamate  (cytosol)
   Genes: WP_087208479.1 or WP_087210939.1

8. Leucine transaminase, EC 2.6.1.67
   2-Oxoglutarate + L-Leucine <-> 4-Methyl-2-oxopentanoate + L-Glutamate  (cytosol)
   Genes: WP_087208479.1 or WP_087211477.1

9. Leucine transaminase (irreversible), EC 2.6.1.67
   4-Methyl-2-oxopentanoate + L-Glutamate -> 2-Oxoglutarate + L-Leucine  (cytosol)
   Genes: WP_087208479.1 or WP_087210939.1

10. 3-isopropylmalate dehydrogenase, EC 1.1.1.85
   3-Carboxy-2-hydroxy-4-methylpentanoate + NAD+ -> 3-Carboxy-4-methyl-2-oxopentanoate + H+ + NADH  (cytosol)
   Genes: WP_087209337.1

11. 2-Oxo-4-methyl-3-carboxypentanoate decarboxylation, EC 1.1.1.85
   3-Carboxy-4-methyl-2-oxopentanoate + H+ -> 4-Methyl-2-oxopentanoate + CO2  (cytosol)
   Genes: none (spontaneous)

12. 3-isopropylmalate dehydratase, EC 4.2.1.33
   3-Carboxy-2-hydroxy-4-methylpentanoate <-> 2-Isopropylmaleate + H2O  (cytosol)
   Genes: WP_087209343.1 or (WP_087209339.1 and WP_087209343.1)

13. L-threonine deaminase, EC 4.3.1.19
   L-Threonine -> 2-Oxobutanoate + Ammonium  (cytosol)
   Genes: WP_087206036.1 or WP_087206503.1 or WP_087207587.1 or WP_087208540.1

14. 2-aceto-2-hydroxybutanoate synthase, EC 2.2.1.6
   2-Oxobutanoate + H+ + Pyruvate -> (S)-2-Aceto-2-hydroxybutanoate + CO2  (cytosol)
   Genes: WP_087208481.1 or (WP_087207428.1 and WP_087207430.1)

15. Ketol-acid reductoisomerase (2-Acetolactate), EC 1.1.1.86
   (S)-2-Aceto-2-hydroxybutanoate + H+ + NADPH <-> (R)-2,3-Dihydroxy-3-methylpentanoate + NADP+  (cytosol)
   Genes: WP_087206598.1

16. Dihydroxy-acid dehydratase (2,3-dihydroxy-3-methylpentanoate), EC 4.2.1.9
   (R)-2,3-Dihydroxy-3-methylpentanoate -> (S)-3-Methyl-2-oxopentanoate + H2O  (cytosol)
   Genes: WP_087209876.1 or WP_087210893.1

Subsystem: Valine, leucine, and isoleucine metabolism